Pathway: RNA polymerase - Streptococcus dysgalactiae subsp. equisimilis ATCC 12394
KEGG pathway sdg03020
Organism: Streptococcus dysgalactiae subsp. equisimilis ATCC 12394 (Prokaryotes > Bacteria > Bacilli > Streptococcus)
Genes are placed on KEGG's reference pathway by orthology. The organism may not use every step.
Class: Genetic Information Processing > Transcription

[Genes]
  rpoB (SDE12394_00490): DNA-directed RNA polymerase subunit beta [K03043; EC 2.7.7.6]
  SDE12394_00495: DNA-directed RNA polymerase subunit beta' [K03046; EC 2.7.7.6]
  SDE12394_00400: DNA-directed RNA polymerase subunit alpha [K03040; EC 2.7.7.6]
  SDE12394_08485: DNA-directed RNA polymerase subunit omega [K03060; EC 2.7.7.6]
  SDE12394_01535: DNA-directed RNA polymerase subunit delta [K03048]
